Glyoxylate and dicarboxylate metabolism in Enterococcus faecalis 62
Subsystem of 936153.3 (emmamglass/PATHGENN), a genome-scale metabolic model of Enterococcus faecalis 62. It holds 9 reactions and 21 genes.
The model file names no subsystems; reactions are grouped by the subsystem or pathway that their identifiers have in BiGG, VMH, KEGG or MetaCyc, so a group may be only a fragment of its pathway.
Identifiers like efl:EF62_0024 are KEGG genes, often of other species, which seem to stand in for this genome's matching genes.

- 2-Phosphoglycolate + H2O => Glycolate + Phosphate in the cytosol. Phosphoglycolate Phosphatase, Glyoxysomal (EC 3.1.3.18), encoded by efl:EF62_0024 or efl:EF62_2700 or gox:GOX0579.
- O2 + Glycolate => Glyoxalate + H2O2 in the cytosol. (S)-2-Hydroxy-Acid Oxidase (EC 1.1.3.15), encoded by cthm:CFE_0994 or dpr:Despr_1963.
- 4-Hydroxy-2-oxoglutarate <=> Pyruvate + Glyoxalate in the cytosol. 2-Keto-4-Hydroxyglutaric Aldolase (EC 4.1.3.16, 4.1.3.42), encoded by efa:EF0423 or efa:EF3134 or efl:EF62_2584 or efl:EF62_0935 or efl:EF62_2598.
- NAD + Glycolate <=> NADH + Glyoxalate + H+ in the cytosol. Glycolate dehydrogenase (NAD) (EC 1.1.1.26, 1.1.1.29, 1.1.99.14), encoded by tex:Teth514_1080.
- NADP + Glycolate <=> NADPH + Glyoxalate + H+ in the cytosol. Glyoxylate Reductase (Nadp+) (EC 1.1.1.26, 1.1.1.79), encoded by baci:B1NLA3E_11100.
- NAD + Glycine + Tetrahydrofolate <=> 5-10-Methylenetetrahydrofolate + NADH + CO2 + NH3 in the cytosol. Aminomethyltransferase (EC 1.4.4.2, 1.8.1.4, 2.1.2.10), encoded by efl:EF62_2039 or efl:EF62_2708 or efl:EF62_1807.
- NAD + Formate => NADH + CO2 in the cytosol. Nad+ Oxidoreductase (EC 1.17.1.9, 1.2.1.2), encoded by blep:AL038_10590 or efa:EF1390 or pfla:Pflav_032410.
- (R)-3-Hydroxybutanoyl-CoA <=> H2O + Crotonyl-CoA in the cytosol. (3R)-3-Hydroxybutanoyl-CoA hydro-lyase (EC 4.2.1.55), encoded by efl:EF62_2275.
- 2 H2O2 => 2 H2O + O2 in the cytosol. CAT (EC 1.11.1.21, 1.11.1.6), encoded by rsa:RSal33209_0845 or efl:EF62_1974.